One subsystem of iHeri (maureencarey/paradigm), a genome-scale metabolic model of an organism or community that the file does not name: 3 reactions.
The model file names no subsystems; reactions are grouped by the subsystem or pathway that their identifiers have in BiGG, VMH, KEGG or MetaCyc, so a group may be only a fragment of its pathway.

1. Dihydroxy-acid dehydratase (2,3-dihydroxy-3-methylbutanoate), EC 4.2.1.9
   (R)-2,3-Dihydroxy-3-methylbutanoate → 3-Methyl-2-oxobutanoate + H2O  (cytoplasm)

2. Valine-pyruvate aminotransferase, EC 2.6.1.66
   3-Methyl-2-oxobutanoate + L-Alanine → Pyruvate + L-Valine  (cytoplasm)

3. Acetolactate synthase, EC 2.2.1.6
   H+ + 2 Pyruvate → (S)-2-Acetolactate + CO2  (cytoplasm)

Subsystem: Valine, leucine, and isoleucine metabolism